Biosynthesis of cofactors - Mycobacterium tuberculosis KZN 4207 (part 1 of 2)
KEGG pathway mtk01240
Organism: Mycobacterium tuberculosis KZN 4207 (Prokaryotes > Bacteria > Actinomycetota > Mycobacterium)
Genes are placed on KEGG's reference pathway by orthology. The organism may not use every step.
Class: Pathway map

Cobalamin biosynthesis, cobyrinate a,c-diamide => cobalamin (module M00122, complete in this genome)
1. Cob(II)yrinate a,c diamide => Adenosyl cobyrinate a,c diamide. 2 ATP + 2 Cob(II)yrinate a,c diamide + [Reduced NADPH---hemoprotein reductase] <=> 2 Triphosphate + 2 Adenosyl cobyrinate a,c diamide + [Oxidized NADPH---hemoprotein reductase] (R12184, EC 2.5.1.17). Catalysed by cob(I)alamin adenosyltransferase: TBSG_02680; cob(I)alamin adenosyltransferase: TBSG_01132.
2. Adenosyl cobyrinate a,c diamide => Adenosyl cobyrinate hexaamide. Adenosyl cobyrinate a,c diamide + 4 L-Glutamine + 4 ATP + 4 H2O <=> Adenosyl cobyrinate hexaamide + 4 L-Glutamate + 4 Orthophosphate + 4 ADP (R05225, EC 6.3.5.10). Catalysed by adenosylcobyric acid synthase: TBSG_00260.
3. Adenosyl cobyrinate hexaamide => Adenosyl cobinamide. ATP + Adenosyl cobyrinate hexaamide + (R)-1-Aminopropan-2-ol <=> ADP + Orthophosphate + Adenosyl cobinamide (R07302, EC 6.3.1.10). Catalysed by adenosylcobinamide-phosphate synthase: TBSG_01754.
4. Adenosyl cobinamide => Adenosyl cobinamide phosphate. Adenosyl cobinamide + ATP <=> Adenosyl cobinamide phosphate + ADP (R05221, EC 2.7.1.156). Catalysed by adenosylcobinamide kinase / adenosylcobinamide-phosphate guanylyltransferase: TBSG_00259. Alternatively: Adenosyl cobinamide + GTP <=> Adenosyl cobinamide phosphate + GDP (R06558, EC 2.7.1.156). Catalysed by adenosylcobinamide kinase / adenosylcobinamide-phosphate guanylyltransferase: TBSG_00259.
  Alternative to steps 3-4: Adenosyl cobyrinate hexaamide => Adenosyl cobinamide phosphate. Adenosyl cobyrinate hexaamide + D-1-Aminopropan-2-ol O-phosphate + ATP <=> Adenosyl cobinamide phosphate + ADP + Orthophosphate (R06529, EC 6.3.1.10). Catalysed by adenosylcobinamide-phosphate synthase: TBSG_01754.
5. Adenosyl cobinamide phosphate => Adenosine-GDP-cobinamide. Adenosyl cobinamide phosphate + GTP <=> Adenosine-GDP-cobinamide + Diphosphate (R05222, EC 2.7.7.62). Catalysed by adenosylcobinamide kinase / adenosylcobinamide-phosphate guanylyltransferase: TBSG_00259.
6. New starting compound: Dimethylbenzimidazole => N1-(5-Phospho-alpha-D-ribosyl)-5,6-dimethylbenzimidazole. Nicotinate D-ribonucleotide + Dimethylbenzimidazole <=> Nicotinate + N1-(5-Phospho-alpha-D-ribosyl)-5,6-dimethylbenzimidazole + H+ (R04148, EC 2.4.2.21). Catalysed by nicotinate-nucleotide--dimethylbenzimidazole phosphoribosyltransferase: TBSG_01785.
7. N1-(5-Phospho-alpha-D-ribosyl)-5,6-dimethylbenzimidazole => alpha-Ribazole. N1-(5-Phospho-alpha-D-ribosyl)-5,6-dimethylbenzimidazole + H2O <=> alpha-Ribazole + Orthophosphate (R04594, EC 3.1.3.73). Catalysed by ribonuclease H / adenosylcobalamin/alpha-ribazole phosphatase: TBSG_01763.
8. Adenosine-GDP-cobinamide + alpha-Ribazole => Cobamide coenzyme. Cobamide coenzyme + GMP <=> Adenosine-GDP-cobinamide + alpha-Ribazole (R05223, EC 2.7.8.26). Catalysed by adenosylcobinamide-GDP ribazoletransferase: TBSG_01784.

Heme biosynthesis, bacteria, glutamyl-tRNA => coproporphyrin III => heme (module M00926, complete in this genome)
1. L-Glutamyl-tRNA(Glu) => (S)-4-Amino-5-oxopentanoate. L-Glutamyl-tRNA(Glu) + NADPH + H+ <=> (S)-4-Amino-5-oxopentanoate + tRNA(Glu) + NADP+ (R04109, EC 1.2.1.70). Catalysed by glutamyl-tRNA reductase: TBSG_00521.
2. (S)-4-Amino-5-oxopentanoate => 5-Aminolevulinate. 5-Aminolevulinate <=> (S)-4-Amino-5-oxopentanoate (R02272, EC 5.4.3.8). Catalysed by glutamate-1-semialdehyde 2,1-aminomutase: TBSG_00536.
3. 5-Aminolevulinate => Porphobilinogen. 2 5-Aminolevulinate <=> Porphobilinogen + 2 H2O (R00036, EC 4.2.1.24). Catalysed by porphobilinogen synthase: TBSG_00524.
4. Porphobilinogen => Hydroxymethylbilane. 4 Porphobilinogen + H2O <=> Hydroxymethylbilane + 4 Ammonia (R00084, EC 2.5.1.61). Catalysed by hydroxymethylbilane synthase: TBSG_00522.
5. Hydroxymethylbilane => Uroporphyrinogen III. Hydroxymethylbilane <=> Uroporphyrinogen III + H2O (R03165, EC 4.2.1.75). Catalysed by uroporphyrinogen-III synthase: TBSG_00266; uroporphyrinogen III methyltransferase / synthase: TBSG_00523.
6. Uroporphyrinogen III => Coproporphyrinogen III. Uroporphyrinogen III <=> Coproporphyrinogen III + 4 CO2 (R03197, EC 4.1.1.37). Catalysed by uroporphyrinogen decarboxylase: TBSG_01306.
7. Coproporphyrinogen III => Coproporphyrin III. Coproporphyrinogen III + 3 Oxygen <=> Coproporphyrin III + 3 Hydrogen peroxide (R04178, EC 1.3.3.15). Catalysed by protoporphyrinogen/coproporphyrinogen III oxidase: TBSG_01307.
8. Coproporphyrin III => Fe-coproporphyrin III. Fe-coproporphyrin III + 2 H+ <=> Coproporphyrin III + Fe2+ (R11329, EC 4.99.1.9). Catalysed by protoporphyrin/coproporphyrin ferrochelatase: TBSG_02507.
9. Fe-coproporphyrin III => Heme. Fe-coproporphyrin III + 2 Hydrogen peroxide <=> Heme + 2 CO2 + 4 H2O (R11522, EC 1.3.98.5). Catalysed by hydrogen peroxide-dependent heme synthase: TBSG_01308.

Siroheme biosynthesis, glutamyl-tRNA => siroheme (module M00846, complete in this genome)
1. L-Glutamyl-tRNA(Glu) => (S)-4-Amino-5-oxopentanoate. Reaction R04109 (TBSG_00521), as in step 1 of module M00926.
2. (S)-4-Amino-5-oxopentanoate => 5-Aminolevulinate. Reaction R02272 (TBSG_00536), as in step 2 of module M00926.
3. 5-Aminolevulinate => Porphobilinogen. Reaction R00036 (TBSG_00524), as in step 3 of module M00926.
4. Porphobilinogen => Hydroxymethylbilane. Reaction R00084 (TBSG_00522), as in step 4 of module M00926.
5. Hydroxymethylbilane => Uroporphyrinogen III. Reaction R03165 (TBSG_00266, TBSG_00523), as in step 5 of module M00926.
6. Uroporphyrinogen III => Precorrin 2. 2 S-Adenosyl-L-methionine + Uroporphyrinogen III <=> 2 S-Adenosyl-L-homocysteine + Precorrin 2 (R03194, EC 2.1.1.107). Catalysed by uroporphyrin-III C-methyltransferase / precorrin-2 dehydrogenase / sirohydrochlorin ferrochelatase: TBSG_01134; uroporphyrinogen III methyltransferase / synthase: TBSG_00523.
7. Precorrin 2 => Sirohydrochlorin. Precorrin 2 + NAD+ <=> Sirohydrochlorin + NADH + H+ (R03947, EC 1.3.1.76). Catalysed by uroporphyrin-III C-methyltransferase / precorrin-2 dehydrogenase / sirohydrochlorin ferrochelatase: TBSG_01134.
8. Sirohydrochlorin => Siroheme. Siroheme + 2 H+ <=> Fe2+ + Sirohydrochlorin (R02864, EC 4.99.1.4). Catalysed by uroporphyrin-III C-methyltransferase / precorrin-2 dehydrogenase / sirohydrochlorin ferrochelatase: TBSG_01134.

Pyrimidine ribonucleotide biosynthesis, UMP => UDP/UTP,CDP/CTP (module M00052, complete in this genome)
1. UMP <=> UDP. ATP + UMP <=> ADP + UDP (R00158, EC 2.7.4.22). Catalysed by uridylate kinase: TBSG_01097.
2. UDP <=> UTP. ATP + UDP <=> ADP + UTP (R00156, EC 2.7.4.6). Catalysed by nucleoside-diphosphate kinase: TBSG_01537.
3. UTP => CTP. ATP + UTP + Ammonia <=> ADP + Orthophosphate + CTP (R00571, EC 6.3.4.2). Catalysed by CTP synthase: TBSG_02309. Alternatively: ATP + UTP + L-Glutamine + H2O <=> ADP + Orthophosphate + CTP + L-Glutamate (R00573, EC 6.3.4.2). Catalysed by CTP synthase: TBSG_02309.
4. CTP <=> CDP. ATP + CDP <=> ADP + CTP (R00570, EC 2.7.4.6). Catalysed by nucleoside-diphosphate kinase: TBSG_01537.

NAD biosynthesis, aspartate => quinolinate => NAD (module M00115, complete in this genome)
1. L-Aspartate => Iminoaspartate. L-Aspartate + Oxygen <=> Iminoaspartate + Hydrogen peroxide (R00481, EC 1.4.3.16). Catalysed by L-aspartate oxidase: TBSG_02411.
2. Iminoaspartate => Quinolinate. Quinolinate + 2 H2O + Orthophosphate <=> Iminoaspartate + Glycerone phosphate (R04292, EC 2.5.1.72). Catalysed by quinolinate synthase: TBSG_02412.
3. Quinolinate => Nicotinate D-ribonucleotide. Nicotinate D-ribonucleotide + Diphosphate + CO2 <=> Quinolinate + 5-Phospho-alpha-D-ribose 1-diphosphate (R03348, EC 2.4.2.19). Catalysed by nicotinate-nucleotide pyrophosphorylase (carboxylating): TBSG_02410.
4. Nicotinate D-ribonucleotide => Deamino-NAD+. ATP + Nicotinate D-ribonucleotide <=> Diphosphate + Deamino-NAD+ (R03005, EC 2.7.7.18). Catalysed by nicotinate-nucleotide adenylyltransferase: TBSG_01563.
5. Deamino-NAD+ => NAD+. ATP + Deamino-NAD+ + L-Glutamine + H2O <=> AMP + Diphosphate + NAD+ + L-Glutamate (R00257, EC 6.3.5.1). Catalysed by NAD+ synthase (glutamine-hydrolysing): TBSG_01544.

Pantothenate biosynthesis, valine/L-aspartate => pantothenate (module M00119, complete in this genome)
1. L-Valine <=> 3-Methyl-2-oxobutanoic acid. L-Valine + 2-Oxoglutarate <=> 3-Methyl-2-oxobutanoic acid + L-Glutamate (R01214, EC 2.6.1.42). Catalysed by branched-chain amino acid aminotransferase: TBSG_01782.
2. 3-Methyl-2-oxobutanoic acid => 2-Dehydropantoate. 5,10-Methylenetetrahydrofolate + 3-Methyl-2-oxobutanoic acid + H2O <=> Tetrahydrofolate + 2-Dehydropantoate (R01226, EC 2.1.2.11). Catalysed by 3-methyl-2-oxobutanoate hydroxymethyltransferase: TBSG_01766.
3. 2-Dehydropantoate => (R)-Pantoate. (R)-Pantoate + NADP+ <=> 2-Dehydropantoate + NADPH + H+ (R02472, EC 1.1.1.169). Catalysed by 2-dehydropantoate 2-reductase: TBSG_01410.
4. New starting compound: L-Aspartate => beta-Alanine. L-Aspartate <=> beta-Alanine + CO2 (R00489, EC 4.1.1.11). Catalysed by aspartate 1-decarboxylase: TBSG_03666.
5. (R)-Pantoate + beta-Alanine => Pantothenate. ATP + (R)-Pantoate + beta-Alanine <=> AMP + Diphosphate + Pantothenate (R02473, EC 6.3.2.1). Catalysed by pantoate--beta-alanine ligase: TBSG_03667.

Coenzyme A biosynthesis, pantothenate => CoA (module M00120, complete in this genome)
1. Pantothenate => D-4'-Phosphopantothenate. ATP + Pantothenate <=> ADP + D-4'-Phosphopantothenate (R03018, EC 2.7.1.33). Catalysed by type I pantothenate kinase: TBSG_02908; type III pantothenate kinase: TBSG_03665.
2. D-4'-Phosphopantothenate => (R)-4'-Phosphopantothenoyl-L-cysteine. CTP + D-4'-Phosphopantothenate + L-Cysteine <=> CMP + Diphosphate + (R)-4'-Phosphopantothenoyl-L-cysteine (R04231, EC 6.3.2.5). Catalysed by phosphopantothenoylcysteine decarboxylase / phosphopantothenate---cysteine ligase: TBSG_02602.
3. (R)-4'-Phosphopantothenoyl-L-cysteine => Pantetheine 4'-phosphate. (R)-4'-Phosphopantothenoyl-L-cysteine <=> Pantetheine 4'-phosphate + CO2 (R03269, EC 4.1.1.36). Catalysed by phosphopantothenoylcysteine decarboxylase / phosphopantothenate---cysteine ligase: TBSG_02602.
4. Pantetheine 4'-phosphate => Dephospho-CoA. ATP + Pantetheine 4'-phosphate <=> Diphosphate + Dephospho-CoA (R03035, EC 2.7.7.3). Catalysed by pantetheine-phosphate adenylyltransferase: TBSG_01012.
5. Dephospho-CoA => CoA. ATP + Dephospho-CoA <=> ADP + CoA (R00130, EC 2.7.1.24). Catalysed by dephospho-CoA kinase: TBSG_02375.

Biotin biosynthesis, pimeloyl-ACP/CoA => biotin (module M00123, complete in this genome)
1. Pimeloyl-[acyl-carrier protein] => 8-Amino-7-oxononanoate. Pimeloyl-[acyl-carrier protein] + L-Alanine <=> 8-Amino-7-oxononanoate + Acyl-carrier protein + CO2 (R10124, EC 2.3.1.47). Catalysed by 8-amino-7-oxononanoate synthase: TBSG_00031, TBSG_02421.
2. New starting compound: Pimeloyl-CoA => 8-Amino-7-oxononanoate. Pimeloyl-CoA + L-Alanine <=> 8-Amino-7-oxononanoate + CoA + CO2 (R03210, EC 2.3.1.47). Catalysed by 8-amino-7-oxononanoate synthase: TBSG_00031, TBSG_02421.
3. 8-Amino-7-oxononanoate => 7,8-Diaminononanoate. S-Adenosyl-L-methionine + 8-Amino-7-oxononanoate <=> S-Adenosyl-4-methylthio-2-oxobutanoate + 7,8-Diaminononanoate (R03231, EC 2.6.1.62). Catalysed by adenosylmethionine---8-amino-7-oxononanoate aminotransferase: TBSG_02422.
4. 7,8-Diaminononanoate => Dethiobiotin. ATP + 7,8-Diaminononanoate + CO2 <=> ADP + Orthophosphate + Dethiobiotin (R03182, EC 6.3.3.3). Catalysed by dethiobiotin synthetase: TBSG_02420.
5. Dethiobiotin => Biotin. Dethiobiotin + Sulfur donor + 2 S-Adenosyl-L-methionine + 2 e- + 2 H+ <=> Biotin + 2 L-Methionine + 2 5'-Deoxyadenosine (R01078, EC 2.8.1.6). Catalysed by biotin synthase: TBSG_02416.

Adenine ribonucleotide biosynthesis, IMP => ADP,ATP (module M00049, complete in this genome)
1. IMP => N6-(1,2-Dicarboxyethyl)-AMP. GTP + IMP + L-Aspartate <=> GDP + Orthophosphate + N6-(1,2-Dicarboxyethyl)-AMP (R01135, EC 6.3.4.4). Catalysed by adenylosuccinate synthase: TBSG_00364.
2. N6-(1,2-Dicarboxyethyl)-AMP => AMP. N6-(1,2-Dicarboxyethyl)-AMP <=> Fumarate + AMP (R01083, EC 4.3.2.2). Catalysed by adenylosuccinate lyase: TBSG_00797.
3. AMP => ADP. ATP + AMP <=> 2 ADP (R00127, EC 2.7.4.3). Catalysed by adenylate kinase: TBSG_00751.
4. ADP => ATP. ATP + NDP <=> ADP + Nucleoside triphosphate (R00331, EC 2.7.4.6). Catalysed by nucleoside-diphosphate kinase: TBSG_01537.

Lipoic acid biosynthesis, plants and bacteria, octanoyl-ACP => dihydrolipoyl-E2/H (module M00881, complete in this genome)
1. Octanoyl-[acp] => [Lipoyl-carrier protein E2]-N6-octanoyl-L-lysine. Octanoyl-[acp] + Lipoyl-carrier protein E2 <=> [Lipoyl-carrier protein E2]-N6-octanoyl-L-lysine + Acyl-carrier protein (R12427, EC 2.3.1.181). Catalysed by lipoyl(octanoyl) transferase: TBSG_01775.
2. [Lipoyl-carrier protein E2]-N6-octanoyl-L-lysine => Enzyme N6-(dihydrolipoyl)lysine. [Lipoyl-carrier protein E2]-N6-octanoyl-L-lysine + [Fe-S] cluster scaffold protein carrying a [4Fe-4S]2+ cluster + 2 S-Adenosyl-L-methionine + 2 Reduced [2Fe-2S] ferredoxin + 8 H+ <=> Enzyme N6-(dihydrolipoyl)lysine + [Fe-S] cluster scaffold protein + 2 Hydrogen sulfide + 4 Fe2+ + 2 L-Methionine + 2 5'-Deoxyadenosine + 2 Oxidized [2Fe-2S] ferredoxin (R12423, EC 2.8.1.8). Catalysed by lipoyl synthase: TBSG_01774.
3. From the substrate of step 1: Octanoyl-[acp] => [Glycine cleavage system H]-N6-octanoyl-L-lysine. Octanoyl-[acp] + Glycine cleavage system H <=> [Glycine cleavage system H]-N6-octanoyl-L-lysine + Acyl-carrier protein (R12428, EC 2.3.1.181). Catalysed by lipoyl(octanoyl) transferase: TBSG_01775.
4. [Glycine cleavage system H]-N6-octanoyl-L-lysine => Dihydrolipoylprotein. [Glycine cleavage system H]-N6-octanoyl-L-lysine + [Fe-S] cluster scaffold protein carrying a [4Fe-4S]2+ cluster + 2 S-Adenosyl-L-methionine + 2 Reduced [2Fe-2S] ferredoxin + 8 H+ <=> Dihydrolipoylprotein + [Fe-S] cluster scaffold protein + 2 Hydrogen sulfide + 4 Fe2+ + 2 L-Methionine + 2 5'-Deoxyadenosine + 2 Oxidized [2Fe-2S] ferredoxin (R12424, EC 2.8.1.8). Catalysed by lipoyl synthase: TBSG_01774.

Cobalamin biosynthesis, aerobic, uroporphyrinogen III => precorrin 2 => cobyrinate a,c-diamide (module M00925, partly present)
1. Uroporphyrinogen III => Precorrin 2. Reaction R03194 (TBSG_01134, TBSG_00523), as in step 6 of module M00846.
2. Precorrin 2 => Precorrin 3A. S-Adenosyl-L-methionine + Precorrin 2 <=> S-Adenosyl-L-homocysteine + Precorrin 3A + H+ (R03948, EC 2.1.1.130). Catalysed by precorrin-2 C20-methyltransferase / precorrin-3B C17-methyltransferase: TBSG_01928.
3. Precorrin 3A => Precorrin 3B. Precorrin 3A + Oxygen + NADH + H+ <=> Precorrin 3B + NAD+ + H2O (R05217, EC 1.14.13.83). Catalysed by precorrin-3B synthase: TBSG_01930.
4. Precorrin 3B => Precorrin 4. S-Adenosyl-L-methionine + Precorrin 3B <=> S-Adenosyl-L-homocysteine + Precorrin 4 (R05180, EC 2.1.1.131). Catalysed by precorrin-2 C20-methyltransferase / precorrin-3B C17-methyltransferase: TBSG_01928.
5. Precorrin 4 => Precorrin 5. S-Adenosyl-L-methionine + Precorrin 4 <=> S-Adenosyl-L-homocysteine + Precorrin 5 (R05181, EC 2.1.1.133). Catalysed by precorrin-4/cobalt-precorrin-4 C11-methyltransferase: TBSG_01923.
6. Precorrin 5 => Precorrin 6X. Reaction R05219. No gene is listed for this step.
7. Precorrin 6X => Precorrin 6Y. Precorrin 6Y + NADP+ <=> Precorrin 6X + NADPH + H+ (R05150, EC 1.3.1.54). Catalysed by precorrin-6A/cobalt-precorrin-6A reductase: TBSG_01924.
8. Precorrin 6Y => Precorrin 8X. 2 S-Adenosyl-L-methionine + Precorrin 6Y <=> 2 S-Adenosyl-L-homocysteine + Precorrin 8X + CO2 (R05149, EC 2.1.1.132). Catalysed by precorrin-6B C5,15-methyltransferase / cobalt-precorrin-6B C5,C15-methyltransferase: TBSG_01922.
9. Precorrin 8X <=> Hydrogenobyrinate (R05177, EC 5.4.99.61). Catalysed by precorrin-8X/cobalt-precorrin-8 methylmutase: TBSG_01929.
10. Hydrogenobyrinate => Hydrogenobyrinate a,c diamide. Hydrogenobyrinate + 2 L-Glutamine + 2 ATP + 2 H2O <=> Hydrogenobyrinate a,c diamide + 2 Orthophosphate + 2 L-Glutamate + 2 ADP (R05224, EC 6.3.5.9). Catalysed by cobyrinic acid a,c-diamide synthase: TBSG_01133.
11. Hydrogenobyrinate a,c diamide => Cob(II)yrinate a,c diamide. Hydrogenobyrinate a,c diamide + Cobalt ion + ATP + H2O <=> Cob(II)yrinate a,c diamide + Orthophosphate + ADP + H+ (R05227, EC 6.6.1.2). Catalysed by cobaltochelatase CobN: TBSG_01933.

Heme biosynthesis, plants and bacteria, glutamate => heme (module M00121, partly present)
1. L-Glutamate => L-Glutamyl-tRNA(Glu). tRNA(Glu) + L-Glutamate + ATP <=> L-Glutamyl-tRNA(Glu) + Diphosphate + AMP (R05578, EC 6.1.1.17). Catalysed by glutamyl-tRNA synthetase: TBSG_00984.
2. L-Glutamyl-tRNA(Glu) => (S)-4-Amino-5-oxopentanoate. Reaction R04109 (TBSG_00521), as in step 1 of module M00926.
3. (S)-4-Amino-5-oxopentanoate => 5-Aminolevulinate. Reaction R02272 (TBSG_00536), as in step 2 of module M00926.
4. 5-Aminolevulinate => Porphobilinogen. Reaction R00036 (TBSG_00524), as in step 3 of module M00926.
5. Porphobilinogen => Hydroxymethylbilane. Reaction R00084 (TBSG_00522), as in step 4 of module M00926.
6. Hydroxymethylbilane => Uroporphyrinogen III. Reaction R03165 (TBSG_00266, TBSG_00523), as in step 5 of module M00926.
7. Uroporphyrinogen III => Coproporphyrinogen III. Reaction R03197 (TBSG_01306), as in step 6 of module M00926.
8. Coproporphyrinogen III => Protoporphyrinogen IX. Reaction R03220 or R06895. No gene is listed for this step.
9. Protoporphyrinogen IX => Protoporphyrin. Protoporphyrinogen IX + 3 Oxygen <=> Protoporphyrin + 3 Hydrogen peroxide (R03222, EC 1.3.3.4). Catalysed by protoporphyrinogen/coproporphyrinogen III oxidase: TBSG_01307.
10. Protoporphyrin => Heme. Protoporphyrin + Fe2+ <=> Heme + 2 H+ (R00310, EC 4.98.1.1). Catalysed by protoporphyrin/coproporphyrin ferrochelatase: TBSG_02507.

Riboflavin biosynthesis, plants and bacteria, GTP => riboflavin/FMN/FAD (module M00125, partly present)
1. GTP => 2,5-Diamino-6-(5-phospho-D-ribosylamino)pyrimidin-4(3H)-one. GTP + 4 H2O <=> Formate + 2,5-Diamino-6-(5-phospho-D-ribosylamino)pyrimidin-4(3H)-one + 2 Orthophosphate (R00425, EC 3.5.4.25). Catalysed by 3,4-dihydroxy 2-butanone 4-phosphate synthase / GTP cyclohydrolase II: TBSG_02062, TBSG_02577.
2. 2,5-Diamino-6-(5-phospho-D-ribosylamino)pyrimidin-4(3H)-one => 5-Amino-6-(5'-phosphoribosylamino)uracil. 2,5-Diamino-6-(5-phospho-D-ribosylamino)pyrimidin-4(3H)-one + H2O <=> 5-Amino-6-(5'-phosphoribosylamino)uracil + Ammonia (R03459, EC 3.5.4.26). Catalysed by diaminohydroxyphosphoribosylaminopyrimidine deaminase / 5-amino-6-(5-phosphoribosylamino)uracil reductase: TBSG_02583.
3. 5-Amino-6-(5'-phosphoribosylamino)uracil => 5-Amino-6-(5'-phospho-D-ribitylamino)uracil. 5-Amino-6-(5'-phospho-D-ribitylamino)uracil + NADP+ <=> 5-Amino-6-(5'-phosphoribosylamino)uracil + NADPH + H+ (R03458, EC 1.1.1.193). Catalysed by diaminohydroxyphosphoribosylaminopyrimidine deaminase / 5-amino-6-(5-phosphoribosylamino)uracil reductase: TBSG_02583.
4. 5-Amino-6-(5'-phospho-D-ribitylamino)uracil => 5-Amino-6-(1-D-ribitylamino)uracil. Reaction R07280. No gene is listed for this step.
5. New starting compound: D-Ribulose 5-phosphate => L-3,4-Dihydroxybutan-2-one 4-phosphate. D-Ribulose 5-phosphate <=> L-3,4-Dihydroxybutan-2-one 4-phosphate + Formate (R07281, EC 4.1.99.12). Catalysed by 3,4-dihydroxy 2-butanone 4-phosphate synthase / GTP cyclohydrolase II: TBSG_02062, TBSG_02577.
6. 5-Amino-6-(1-D-ribitylamino)uracil + L-3,4-Dihydroxybutan-2-one 4-phosphate => 6,7-Dimethyl-8-(D-ribityl)lumazine. 5-Amino-6-(1-D-ribitylamino)uracil + L-3,4-Dihydroxybutan-2-one 4-phosphate <=> 6,7-Dimethyl-8-(D-ribityl)lumazine + 2 H2O + Orthophosphate (R04457, EC 2.5.1.78). Catalysed by 6,7-dimethyl-8-ribityllumazine synthase: TBSG_02576.
7. 6,7-Dimethyl-8-(D-ribityl)lumazine => Riboflavin. 2 6,7-Dimethyl-8-(D-ribityl)lumazine <=> Riboflavin + 5-Amino-6-(1-D-ribitylamino)uracil (R00066, EC 2.5.1.9). Catalysed by riboflavin synthase: TBSG_02580.
8. Riboflavin => FMN. ATP + Riboflavin <=> ADP + FMN (R00549, EC 2.7.1.26). Catalysed by riboflavin kinase / FMN adenylyltransferase: TBSG_01197.
9. FMN => FAD. ATP + FMN <=> Diphosphate + FAD (R00161, EC 2.7.7.2). Catalysed by riboflavin kinase / FMN adenylyltransferase: TBSG_01197.

Menaquinone biosynthesis, chorismate (+ polyprenyl-PP) => menaquinol (module M00116, partly present)
1. Chorismate <=> Isochorismate. Reaction R01717. No gene is listed for this step.
2. Isochorismate => 2-Succinyl-5-enolpyruvyl-6-hydroxy-3-cyclohexene-1-carboxylate. Isochorismate + 2-Oxoglutarate <=> 2-Succinyl-5-enolpyruvyl-6-hydroxy-3-cyclohexene-1-carboxylate + CO2 (R08165, EC 2.2.1.9). Catalysed by 2-succinyl-5-enolpyruvyl-6-hydroxy-3-cyclohexene-1-carboxylate synthase: TBSG_00566.
3. 2-Succinyl-5-enolpyruvyl-6-hydroxy-3-cyclohexene-1-carboxylate => (1R,6R)-6-Hydroxy-2-succinylcyclohexa-2,4-diene-1-carboxylate. Reaction R08166. No gene is listed for this step.
